Purine and Pyrimidine Biosynthesis in an organism or community that the file does not name
Subsystem of task4_part1 (Omid-SH/COBRA-toolbox), a genome-scale metabolic model of an organism or community that the file does not name. It holds 23 reactions.
The model file names no subsystems; reactions are grouped by the subsystem or pathway that their identifiers have in BiGG, VMH, KEGG or MetaCyc, so a group may be only a fragment of its pathway.

1. Adenylosuccinate lyase, EC 4.3.2.2
   (S)-2-[5-Amino-1-(5-phospho-D-ribosyl)imidazole-4-carboxamido]succinate ⇌ 5-Amino-1-(5-Phospho-D-ribosyl)imidazole-4-carboxamide + Fumarate  (cytosol)

2. Phosphoribosylaminoimidazolecarboxamide formyltransferase, EC 2.1.2.3
   10-Formyltetrahydrofolate + 5-Amino-1-(5-Phospho-D-ribosyl)imidazole-4-carboxamide ⇌ 5-Formamido-1-(5-phospho-D-ribosyl)imidazole-4-carboxamide + 5,6,7,8-Tetrahydrofolate  (cytosol)

3. IMP cyclohydrolase, EC 2.1.2.3, 3.5.4.10
   H2O + IMP C10H11N4O8P ⇌ 5-Formamido-1-(5-phospho-D-ribosyl)imidazole-4-carboxamide  (cytosol)

4. Phosphoribosylglycinamide formyltransferase, EC 2.1.2.2
   N1-(5-Phospho-D-ribosyl)glycinamide + 10-Formyltetrahydrofolate ⇌ N2-Formyl-N1-(5-phospho-D-ribosyl)glycinamide + H+ + 5,6,7,8-Tetrahydrofolate  (cytosol)

5. Phosphoribosylformylglycinamidine synthase, EC 6.3.5.3
   ATP C10H12N5O13P3 + N2-Formyl-N1-(5-phospho-D-ribosyl)glycinamide + gln-L + H2O → ADP C10H12N5O10P2 + 2-(Formamido)-N1-(5-phospho-D-ribosyl)acetamidine + glu-L + H+ + Phosphate  (cytosol)

6. Phosphoribosylaminoimidazole synthase, EC 6.3.3.1
   2-(Formamido)-N1-(5-phospho-D-ribosyl)acetamidine + ATP C10H12N5O13P3 → ADP C10H12N5O10P2 + 5-amino-1-(5-phospho-D-ribosyl)imidazole + 2 H+ + Phosphate  (cytosol)

7. Phosphoribosylaminoimidazole carboxylase, EC 6.3.4.18
   5-amino-1-(5-phospho-D-ribosyl)imidazole + ATP C10H12N5O13P3 + Bicarbonate → 5-phosphoribosyl-5-carboxyaminoimidazole + ADP C10H12N5O10P2 + H+ + Phosphate  (cytosol)

8. Phosphoribosylaminoimidazole carboxylase (mutase rxn), EC 5.4.99.18
   5-amino-1-(5-phospho-D-ribosyl)imidazole-4-carboxylate ⇌ 5-phosphoribosyl-5-carboxyaminoimidazole  (cytosol)

9. Adenylsuccinate lyase, EC 4.3.2.2
   N6-(1,2-Dicarboxyethyl)-AMP ⇌ Fumarate + AMP C10H12N5O7P  (cytosol)

10. Aspartate carbamoyltransferase, EC 2.1.3.2
   Carbamoyl phosphate + asp-L → N-Carbamoyl-L-aspartate + H+ + Phosphate  (cytosol)

11. Dihydroorotase, EC 3.5.2.3
   (S)-Dihydroorotate + H2O ⇌ N-Carbamoyl-L-aspartate + H+  (cytosol)

12. CTP synthase (glutamine), EC 6.3.4.2
   UTP C9H11N2O15P3 + ATP C10H12N5O13P3 + gln-L + H2O → CTP C9H12N3O14P3 + ADP C10H12N5O10P2 + glu-L + 2 H+ + Phosphate  (cytosol)

13. Dihydoorotic acid dehydrogenase (quinone8)
   (S)-Dihydroorotate + Ubiquinone-8 → Orotate C5H3N2O4 + Ubiquinol-8  (cytosol)

14. Orotate phosphoribosyltransferase, EC 2.4.2.10
   Orotidine 5'-phosphate + Diphosphate ⇌ Orotate C5H3N2O4 + 5-Phospho-alpha-D-ribose 1-diphosphate  (cytosol)

15. Glutamine phosphoribosyldiphosphate amidotransferase, EC 2.4.2.14
   gln-L + H2O + 5-Phospho-alpha-D-ribose 1-diphosphate → 5-Phospho-beta-D-ribosylamine + glu-L + Diphosphate  (cytosol)

16. Phosphoribosylglycinamide synthase, EC 6.3.4.13
   ATP C10H12N5O13P3 + Glycine + 5-Phospho-beta-D-ribosylamine ⇌ ADP C10H12N5O10P2 + N1-(5-Phospho-D-ribosyl)glycinamide + H+ + Phosphate  (cytosol)

17. GAR transformylase-T, EC 2.1.2, 2.1.2.-
   ATP C10H12N5O13P3 + Formate + N1-(5-Phospho-D-ribosyl)glycinamide → ADP C10H12N5O10P2 + N2-Formyl-N1-(5-phospho-D-ribosyl)glycinamide + H+ + Phosphate  (cytosol)

18. Dihydroorotic acid (menaquinone-8)
   (S)-Dihydroorotate + Menaquinone 8 → Menaquinol 8 + Orotate C5H3N2O4  (cytosol)

19. Orotidine-5'-phosphate decarboxylase, EC 4.1.1.23
   Orotidine 5'-phosphate + H+ → CO2 + UMP C9H11N2O9P  (cytosol)

20. Adenylosuccinate synthase, EC 6.3.4.4
   asp-L + IMP C10H11N4O8P + GTP C10H12N5O14P3 → N6-(1,2-Dicarboxyethyl)-AMP + GDP C10H12N5O11P2 + 2 H+ + Phosphate  (cytosol)

21. GMP reductase, EC 1.7.1.7
   GMP C10H12N5O8P + 2 H+ + NADPH → IMP C10H11N4O8P + NADP+ + Ammonium  (cytosol)

22. IMP dehydrogenase, EC 1.1.1.205
   H2O + IMP C10H11N4O8P + NAD+ → H+ + NADH + Xanthosine 5'-phosphate  (cytosol)

23. GMP synthase, EC 6.3.5.2
   Xanthosine 5'-phosphate + ATP C10H12N5O13P3 + gln-L + H2O → AMP C10H12N5O7P + glu-L + GMP C10H12N5O8P + 2 H+ + Diphosphate  (cytosol)